Pathway: Aminoacyl-tRNA biosynthesis - Haloplanus rubicundus CBA1113
KEGG pathway haj00970
Organism: Haloplanus rubicundus CBA1113 (Prokaryotes > Archaea > Methanobacteriota > Haloplanus)
Genes are placed on KEGG's reference pathway by orthology. The organism may not use every step.
Class: Genetic Information Processing > Translation

Reactions
* L-Tyrosine => L-Tyrosyl-tRNA(Tyr). ATP + L-Tyrosine + tRNA(Tyr) <=> AMP + Diphosphate + L-Tyrosyl-tRNA(Tyr) (R02918, EC 6.1.1.1). Catalysed by tyrosyl-tRNA synthetase: DU500_01770.
* L-Alanine => L-Alanyl-tRNA. ATP + L-Alanine + tRNA(Ala) <=> AMP + Diphosphate + L-Alanyl-tRNA (R03038, EC 6.1.1.7). Catalysed by alanyl-tRNA synthetase: DU500_02305, DU500_09955.
* L-Arginine => L-Arginyl-tRNA(Arg). ATP + L-Arginine + tRNA(Arg) <=> AMP + Diphosphate + L-Arginyl-tRNA(Arg) (R03646, EC 6.1.1.19). Catalysed by arginyl-tRNA synthetase: argS (DU500_12825).
* L-Aspartate => L-Aspartyl-tRNA(Asn). ATP + L-Aspartate + tRNA(Asn) <=> AMP + Diphosphate + L-Aspartyl-tRNA(Asn) (R03647, EC 6.1.1.23). Catalysed by nondiscriminating aspartyl-tRNA synthetase: DU500_07080.
* L-Asparaginyl-tRNA(Asn) => L-Aspartyl-tRNA(Asn). L-Asparaginyl-tRNA(Asn) + L-Glutamate + Orthophosphate + ADP <=> L-Aspartyl-tRNA(Asn) + L-Glutamine + ATP + H2O (R04212, EC 6.3.5.6). Catalysed by aspartyl-tRNA(Asn)/glutamyl-tRNA(Gln) amidotransferase subunit A: DU500_11950; aspartyl-tRNA(Asn)/glutamyl-tRNA(Gln) amidotransferase subunit B: DU500_06995; aspartyl-tRNA(Asn)/glutamyl-tRNA(Gln) amidotransferase subunit C: DU500_11955.
* L-Cysteine => L-Cysteinyl-tRNA(Cys). ATP + L-Cysteine + tRNA(Cys) <=> AMP + Diphosphate + L-Cysteinyl-tRNA(Cys) (R03650, EC 6.1.1.16). Catalysed by cysteinyl-tRNA synthetase: DU500_11590.
* Glutaminyl-tRNA => L-Glutamyl-tRNA(Gln). Glutaminyl-tRNA + L-Glutamate + Orthophosphate + ADP <=> L-Glutamyl-tRNA(Gln) + L-Glutamine + ATP + H2O (R03905, EC 6.3.5.7). Catalysed by aspartyl-tRNA(Asn)/glutamyl-tRNA(Gln) amidotransferase subunit A: DU500_11950; aspartyl-tRNA(Asn)/glutamyl-tRNA(Gln) amidotransferase subunit B: DU500_06995; aspartyl-tRNA(Asn)/glutamyl-tRNA(Gln) amidotransferase subunit C: DU500_11955; glutamyl-tRNA(Gln) amidotransferase subunit E: DU500_11050; glutamyl-tRNA(Gln) amidotransferase subunit D: DU500_16505.
* Glycine => Glycyl-tRNA(Gly). ATP + Glycine + tRNA(Gly) <=> AMP + Diphosphate + Glycyl-tRNA(Gly) (R03654, EC 6.1.1.14). Catalysed by glycyl-tRNA synthetase: glyS (DU500_03550).
* L-Histidine => L-Histidyl-tRNA(His). ATP + L-Histidine + tRNA(His) <=> AMP + Diphosphate + L-Histidyl-tRNA(His) (R03655, EC 6.1.1.21). Catalysed by histidyl-tRNA synthetase: DU500_05660.
* L-Isoleucine => L-Isoleucyl-tRNA(Ile). ATP + L-Isoleucine + tRNA(Ile) <=> AMP + Diphosphate + L-Isoleucyl-tRNA(Ile) (R03656, EC 6.1.1.5). Catalysed by isoleucyl-tRNA synthetase: DU500_15315.
* L-Leucine => L-Leucyl-tRNA. ATP + L-Leucine + tRNA(Leu) <=> AMP + Diphosphate + L-Leucyl-tRNA (R03657, EC 6.1.1.4). Catalysed by leucyl-tRNA synthetase: leuS (DU500_06750).
* L-Lysine => L-Lysyl-tRNA. ATP + L-Lysine + tRNA(Lys) <=> AMP + Diphosphate + L-Lysyl-tRNA (R03658, EC 6.1.1.6). Catalysed by lysyl-tRNA synthetase, class I: DU500_05585.
* L-Methionine => L-Methionyl-tRNA. ATP + L-Methionine + tRNA(Met) <=> AMP + Diphosphate + L-Methionyl-tRNA (R03659, EC 6.1.1.10). Catalysed by methionyl-tRNA synthetase: DU500_07115.
* L-Phenylalanine => L-Phenylalanyl-tRNA(Phe). ATP + L-Phenylalanine + tRNA(Phe) <=> AMP + Diphosphate + L-Phenylalanyl-tRNA(Phe) (R03660, EC 6.1.1.20). Catalysed by phenylalanyl-tRNA synthetase alpha chain: DU500_03710; phenylalanyl-tRNA synthetase beta chain: DU500_03715.
* L-Proline => L-Prolyl-tRNA(Pro). ATP + L-Proline + tRNA(Pro) <=> AMP + Diphosphate + L-Prolyl-tRNA(Pro) (R03661, EC 6.1.1.15). Catalysed by prolyl-tRNA synthetase: DU500_08415.
* L-Serine => L-Seryl-tRNA(Ser). ATP + L-Serine + tRNA(Ser) <=> AMP + Diphosphate + L-Seryl-tRNA(Ser) (R03662, EC 6.1.1.11). Catalysed by seryl-tRNA synthetase: DU500_03855.
* L-Threonine => L-Threonyl-tRNA(Thr). ATP + L-Threonine + tRNA(Thr) <=> AMP + Diphosphate + L-Threonyl-tRNA(Thr) (R03663, EC 6.1.1.3). Catalysed by threonyl-tRNA synthetase: DU500_16690.
* L-Tryptophan => L-Tryptophanyl-tRNA(Trp). ATP + L-Tryptophan + tRNA(Trp) <=> AMP + Diphosphate + L-Tryptophanyl-tRNA(Trp) (R03664, EC 6.1.1.2). Catalysed by tryptophanyl-tRNA synthetase: DU500_03705.
* L-Valine => L-Valyl-tRNA(Val). ATP + L-Valine + tRNA(Val) <=> AMP + Diphosphate + L-Valyl-tRNA(Val) (R03665, EC 6.1.1.9). Catalysed by valyl-tRNA synthetase: DU500_03730.
* L-Aspartate => L-Aspartyl-tRNA(Asp). tRNA(Asp) + L-Aspartate + ATP <=> L-Aspartyl-tRNA(Asp) + Diphosphate + AMP (R05577, EC 6.1.1.23). Catalysed by nondiscriminating aspartyl-tRNA synthetase: DU500_07080.
* L-Glutamate => L-Glutamyl-tRNA(Glu). tRNA(Glu) + L-Glutamate + ATP <=> L-Glutamyl-tRNA(Glu) + Diphosphate + AMP (R05578, EC 6.1.1.17). Catalysed by glutamyl-tRNA synthetase: DU500_10110.
* L-Serine => L-Seryl-tRNA(Sec). ATP + L-Serine + tRNA(Sec) <=> AMP + Diphosphate + L-Seryl-tRNA(Sec) (R08218, EC 6.1.1.11). Catalysed by seryl-tRNA synthetase: DU500_03855.

Other genes on the map
* DU500_00505: tRNA-Ala [K14218]
* DU500_01165: tRNA-Ala [K14218]
* DU500_03765: tRNA-Ala [K14218]
* DU500_14645: tRNA-Ala [K14218]
* DU500_01830: tRNA-Arg [K14219]
* DU500_01950: tRNA-Arg [K14219]
* DU500_12175: tRNA-Arg [K14219]
* DU500_12705: tRNA-Arg [K14219]
* DU500_12815: tRNA-Arg [K14219]
* DU500_17555: tRNA-Arg [K14219]
* DU500_01985: tRNA-Asn [K14220]
* DU500_01255: tRNA-Asp [K14221]
* DU500_17530: tRNA-Asp [K14221]
* DU500_03780: tRNA-Cys [K14222]
* DU500_03270: tRNA-Gln [K14223]
* DU500_07300: tRNA-Gln [K14223]
* DU500_17525: tRNA-Gln [K14223]
* DU500_14845: tRNA-Glu [K14224]
* DU500_15755: tRNA-Glu [K14224]
* DU500_17540: tRNA-Glu [K14224]
* DU500_17550: tRNA-Glu [K14224]
* DU500_04045: tRNA-Gly [K14225]
* DU500_13950: tRNA-Gly [K14225]
* DU500_14880: tRNA-Gly [K14225]
* DU500_17565: tRNA-Gly [K14225]
* DU500_06855: tRNA-His [K14226]
* DU500_16580: tRNA-Ile [K14227]
* DU500_11400: tRNA-Leu [K14228]
* DU500_13285: tRNA-Leu [K14228]
* DU500_14085: tRNA-Leu [K14228]
* DU500_14240: tRNA-Leu [K14228]
* DU500_16980: tRNA-Leu [K14228]
* DU500_04645: tRNA-Lys [K14229]
* DU500_16735: tRNA-Lys [K14229]
* DU500_02010: tRNA-Met [K14230]
* DU500_09690: tRNA-Met [K14230]
* DU500_16620: tRNA-Met [K14230]
* DU500_01555: tRNA-Phe [K14231]
* DU500_01020: tRNA-Pro [K14232]
* DU500_05065: tRNA-Pro [K14232]
* DU500_06520: tRNA-Pro [K14232]
* DU500_17535: tRNA-Pro [K14232]
* DU500_05240: tRNA-Ser [K14233]
* DU500_06710: tRNA-Ser [K14233]
* DU500_08095: tRNA-Ser [K14233]
* DU500_13310: tRNA-Ser [K14233]
* DU500_13345: tRNA-Ser [K14233]
* DU500_04020: tRNA-Thr [K14234]
* DU500_10485: tRNA-Thr [K14234]
* DU500_13365: tRNA-Thr [K14234]
* DU500_00540: tRNA-Tyr [K14236]
* DU500_01890: tRNA-Val [K14237]
* DU500_15150: tRNA-Val [K14237]
* DU500_16130: tRNA-Val [K14237]
